Nucleotide metabolism - Sphingomonas melonis
KEGG pathway smy01232
Organism: Sphingomonas melonis (Prokaryotes > Bacteria > Alphaproteobacteria > Sphingomonas)
Genes are placed on KEGG's reference pathway by orthology. The organism may not use every step.
Class: Pathway map

## Deoxyribonucleotide biosynthesis, ADP/GDP/CDP/UDP => dATP/dGTP/dCTP/dUTP (module M00053, complete in this genome)
1. ADP => dADP. dADP + Thioredoxin disulfide + H2O <=> Thioredoxin + ADP (R02017, EC 1.17.4.1). Catalysed by ribonucleoside-diphosphate reductase alpha chain: BJP26_12050; ribonucleoside-diphosphate reductase beta chain: BJP26_12075.
2. dADP <=> dATP. ATP + dADP <=> ADP + dATP (R01137, EC 2.7.4.6). Catalysed by nucleoside-diphosphate kinase: BJP26_08495.
3. New starting compound: GDP => dGDP. dGDP + Thioredoxin disulfide + H2O <=> GDP + Thioredoxin (R02019, EC 1.17.4.1). Catalysed by ribonucleoside-diphosphate reductase alpha chain: BJP26_12050; ribonucleoside-diphosphate reductase beta chain: BJP26_12075.
4. dGDP <=> dGTP. ATP + dGDP <=> ADP + dGTP (R01857, EC 2.7.4.6). Catalysed by nucleoside-diphosphate kinase: BJP26_08495.
5. New starting compound: CDP => dCDP. dCDP + Thioredoxin disulfide + H2O <=> Thioredoxin + CDP (R02024, EC 1.17.4.1). Catalysed by ribonucleoside-diphosphate reductase alpha chain: BJP26_12050; ribonucleoside-diphosphate reductase beta chain: BJP26_12075.
6. dCDP <=> dCTP. ATP + dCDP <=> ADP + dCTP (R02326, EC 2.7.4.6). Catalysed by nucleoside-diphosphate kinase: BJP26_08495.
7. New starting compound: UDP <=> dUDP. dUDP + Thioredoxin disulfide + H2O <=> Thioredoxin + UDP (R02018, EC 1.17.4.1). Catalysed by ribonucleoside-diphosphate reductase alpha chain: BJP26_12050; ribonucleoside-diphosphate reductase beta chain: BJP26_12075.
8. dUDP <=> dUTP. ATP + dUDP <=> ADP + dUTP (R02331, EC 2.7.4.6). Catalysed by nucleoside-diphosphate kinase: BJP26_08495.

## Pyrimidine deoxyribonucleotide biosynthesis, UDP => dTTP (module M00938, complete in this genome)
1. UDP <=> dUDP. Reaction R02018 (BJP26_12050, BJP26_12075), as in step 7 of module M00053.
2. dUDP <=> dUTP. Reaction R02331 (BJP26_08495), as in step 8 of module M00053.
3. dUTP => dUMP. dUTP + H2O <=> dUMP + Diphosphate (R02100, EC 3.6.1.23). Catalysed by dUTP diphosphatase: BJP26_18210.
4. dUMP => dTMP. dUMP + 5,10-Methylenetetrahydrofolate <=> Dihydrofolate + dTMP (R02101, EC 2.1.1.45). Catalysed by thymidylate synthase: BJP26_05630.
5. dTMP => dTDP. ATP + dTMP <=> ADP + dTDP (R02094, EC 2.7.4.9). Catalysed by dTMP kinase: BJP26_06570.
6. dTDP <=> dTTP. ATP + dTDP <=> ADP + dTTP (R02093, EC 2.7.4.6). Catalysed by nucleoside-diphosphate kinase: BJP26_08495.

## Guanine ribonucleotide biosynthesis, IMP => GDP,GTP (module M00050, complete in this genome)
1. IMP => Xanthosine 5'-phosphate. IMP + NAD+ + H2O <=> Xanthosine 5'-phosphate + NADH + H+ (R01130, EC 1.1.1.205). Catalysed by IMP dehydrogenase: BJP26_08540.
2. Xanthosine 5'-phosphate => GMP. ATP + Xanthosine 5'-phosphate + Ammonia <=> AMP + Diphosphate + GMP (R01230, EC 6.3.5.2). Catalysed by GMP synthase (glutamine-hydrolysing): BJP26_11640. Alternatively: ATP + Xanthosine 5'-phosphate + L-Glutamine + H2O <=> AMP + Diphosphate + GMP + L-Glutamate (R01231, EC 6.3.5.2). Catalysed by GMP synthase (glutamine-hydrolysing): BJP26_11640.
3. GMP <=> GDP. ATP + GMP <=> ADP + GDP (R00332, EC 2.7.4.8). Catalysed by guanylate kinase: BJP26_11000.
4. GDP <=> GTP. ATP + GDP <=> ADP + GTP (R00330, EC 2.7.4.6). Catalysed by nucleoside-diphosphate kinase: BJP26_08495.

## Pyrimidine ribonucleotide biosynthesis, UMP => UDP/UTP,CDP/CTP (module M00052, complete in this genome)
1. UMP <=> UDP. ATP + UMP <=> ADP + UDP (R00158, EC 2.7.4.22). Catalysed by uridylate kinase: BJP26_18835.
2. UDP <=> UTP. ATP + UDP <=> ADP + UTP (R00156, EC 2.7.4.6). Catalysed by nucleoside-diphosphate kinase: BJP26_08495.
3. UTP => CTP. ATP + UTP + Ammonia <=> ADP + Orthophosphate + CTP (R00571, EC 6.3.4.2). Catalysed by CTP synthase: BJP26_09360. Alternatively: ATP + UTP + L-Glutamine + H2O <=> ADP + Orthophosphate + CTP + L-Glutamate (R00573, EC 6.3.4.2). Catalysed by CTP synthase: BJP26_09360.
4. CTP <=> CDP. ATP + CDP <=> ADP + CTP (R00570, EC 2.7.4.6). Catalysed by nucleoside-diphosphate kinase: BJP26_08495.

## Adenine ribonucleotide biosynthesis, IMP => ADP,ATP (module M00049, complete in this genome)
1. IMP => N6-(1,2-Dicarboxyethyl)-AMP. GTP + IMP + L-Aspartate <=> GDP + Orthophosphate + N6-(1,2-Dicarboxyethyl)-AMP (R01135, EC 6.3.4.4). Catalysed by adenylosuccinate synthase: BJP26_00095.
2. N6-(1,2-Dicarboxyethyl)-AMP => AMP. N6-(1,2-Dicarboxyethyl)-AMP <=> Fumarate + AMP (R01083, EC 4.3.2.2). Catalysed by adenylosuccinate lyase: BJP26_00875.
3. AMP <=> ADP. ATP + AMP <=> 2 ADP (R00127, EC 2.7.4.3). Catalysed by adenylate kinase: BJP26_11685.
4. ADP <=> ATP. ATP + NDP <=> ADP + Nucleoside triphosphate (R00331, EC 2.7.4.6). Catalysed by nucleoside-diphosphate kinase: BJP26_08495.

## Further reactions
* Adenosine => Inosine. Adenosine + H2O <=> Inosine + Ammonia (R01560, EC 3.5.4.4). Catalysed by purine-nucleoside/S-methyl-5'-thioadenosine phosphorylase / adenosine deaminase: BJP26_02135.
* Inosine <=> Hypoxanthine. Inosine + Orthophosphate <=> Hypoxanthine + alpha-D-Ribose 1-phosphate (R01863, EC 2.4.2.1). Catalysed by purine-nucleoside/S-methyl-5'-thioadenosine phosphorylase / adenosine deaminase: BJP26_02135.
* Hypoxanthine => Xanthine. Hypoxanthine + NAD+ + H2O <=> Xanthine + NADH + H+ (R01768, EC 1.17.1.4). Catalysed by xanthine dehydrogenase YagR molybdenum-binding subunit: BJP26_07810, BJP26_12865, BJP26_12870; xanthine dehydrogenase YagS FAD-binding subunit: BJP26_07815, BJP26_12860; xanthine dehydrogenase YagT iron-sulfur-binding subunit: BJP26_07820.
* Guanosine <=> Guanine. Guanosine + Orthophosphate <=> Guanine + alpha-D-Ribose 1-phosphate (R02147, EC 2.4.2.1). Catalysed by purine-nucleoside/S-methyl-5'-thioadenosine phosphorylase / adenosine deaminase: BJP26_02135.
* AMP => Adenine. AMP + H2O <=> Adenine + D-Ribose 5-phosphate (R00182, EC 3.2.2.4). Catalysed by AMP nucleosidase: BJP26_07620.
* Adenine <=> AMP. AMP + Diphosphate <=> Adenine + 5-Phospho-alpha-D-ribose 1-diphosphate (R00190, EC 2.4.2.7). Catalysed by adenine phosphoribosyltransferase: BJP26_05385.
* Adenine => Hypoxanthine. Adenine + H2O <=> Hypoxanthine + Ammonia (R01244, EC 3.5.4.2). Catalysed by adenine deaminase: BJP26_16495.
* dGTP => Deoxyguanosine. dGTP + H2O <=> Deoxyguanosine + Triphosphate (R01856, EC 3.1.5.1). Catalysed by dGTPase: BJP26_12205.
* dGMP <=> dGDP. ATP + dGMP <=> ADP + dGDP (R02090, EC 2.7.4.8). Catalysed by guanylate kinase: BJP26_11000.
* Cytidine => Uridine. Cytidine + H2O <=> Uridine + Ammonia (R01878, EC 3.5.4.5). Catalysed by cytidine deaminase: BJP26_12440.
* dUMP => dUDP. ATP + dUMP <=> ADP + dUDP (R02098, EC 2.7.4.9). Catalysed by dTMP kinase: BJP26_06570.
* Deoxyuridine => dUMP. ATP + Deoxyuridine <=> ADP + dUMP (R02099, EC 2.7.1.21). Catalysed by thymidine kinase: BJP26_06275.
* Deoxycytidine => Deoxyuridine. Deoxycytidine + H2O <=> Deoxyuridine + Ammonia (R02485, EC 3.5.4.5). Catalysed by cytidine deaminase: BJP26_12440.
* dCTP => dUTP. dCTP + H2O <=> dUTP + Ammonia (R02325, EC 3.5.4.13). Catalysed by dCTP deaminase: BJP26_11300.
* Thymidine => dTMP. ATP + Thymidine <=> ADP + dTMP (R01567, EC 2.7.1.21). Catalysed by thymidine kinase: BJP26_06275.
* dTTP => dTMP. dTTP + H2O <=> dTMP + Diphosphate (R11323, EC 3.6.1.9, 3.6.1.-). Catalysed by nucleoside triphosphate diphosphatase: BJP26_08420; nucleoside triphosphate pyrophosphatase: BJP26_03140.
* Adenosine <=> Adenine. Adenosine + Orthophosphate <=> Adenine + alpha-D-Ribose 1-phosphate (R01561, EC 2.4.2.1). Catalysed by purine-nucleoside/S-methyl-5'-thioadenosine phosphorylase / adenosine deaminase: BJP26_02135.
* ATP => AMP. ATP + H2O <=> AMP + Diphosphate (R00087, EC 3.6.1.9). Catalysed by nucleoside triphosphate diphosphatase: BJP26_08420.
* GTP => GMP. GTP + H2O <=> GMP + Diphosphate (R00426, EC 3.6.1.9). Catalysed by nucleoside triphosphate diphosphatase: BJP26_08420.
* UTP => UMP. UTP + H2O <=> UMP + Diphosphate (R00662, EC 3.6.1.9, 3.6.1.-). Catalysed by nucleoside triphosphate diphosphatase: BJP26_08420; nucleoside triphosphate pyrophosphatase: BJP26_03140.
* CTP => CMP. CTP + H2O <=> CMP + Diphosphate (R00515, EC 3.6.1.9, 3.6.1.-). Catalysed by nucleoside triphosphate diphosphatase: BJP26_08420; nucleoside triphosphate pyrophosphatase: BJP26_03140.
* XTP => Xanthosine 5'-phosphate. XTP + H2O <=> Xanthosine 5'-phosphate + Diphosphate (R02720, EC 3.6.1.66). Catalysed by XTP/dITP diphosphohydrolase: BJP26_00915.
* dIDP <=> dITP. ATP + dIDP <=> ADP + dITP (R03530, EC 2.7.4.6). Catalysed by nucleoside-diphosphate kinase: BJP26_08495.
* dITP => 2'-Deoxyinosine 5'-phosphate. dITP + H2O <=> 2'-Deoxyinosine 5'-phosphate + Diphosphate (R03531, EC 3.6.1.66). Catalysed by XTP/dITP diphosphohydrolase: BJP26_00915.
* IDP <=> ITP. ATP + IDP <=> ADP + ITP (R00722, EC 2.7.4.6). Catalysed by nucleoside-diphosphate kinase: BJP26_08495.
* dAMP <=> dADP. ATP + dAMP <=> ADP + dADP (R01547, EC 2.7.4.3). Catalysed by adenylate kinase: BJP26_11685.

## Modules complete in this genome
* Adenine ribonucleotide biosynthesis, IMP => ADP,ATP (M00049)
* Guanine ribonucleotide biosynthesis, IMP => GDP,GTP (M00050)
* Pyrimidine ribonucleotide biosynthesis, UMP => UDP/UTP,CDP/CTP (M00052)
* Deoxyribonucleotide biosynthesis, ADP/GDP/CDP/UDP => dATP/dGTP/dCTP/dUTP (M00053)
* Pyrimidine deoxyribonucleotide biosynthesis, UDP => dTTP (M00938)
